Pathway: Nitrogen cycle - Cognatishimia activa
KEGG pathway cact01310
Organism: Cognatishimia activa (Prokaryotes > Bacteria > Alphaproteobacteria > Cognatishimia)
Projected from a reference pathway through KEGG orthologs, so not all of it need apply to this organism.
Only part of this genome's gene assignments is listed here.
Class: Pathway map

This map is essentially the same as map00910 Nitrogen metabolism, but an emphasis here is how chemical compounds are transformed as a biogeochemical cycle and how different microorganisms are involved in specific transformation processes represented by KEGG module M numbers. They include: nitrogen fixation of converting atmospheric nitrogen to ammonia by diazotrophs, such as Rhizobium and Klebsiella, nitrification or oxidation of ammonia to nitrite and nitrate by denitrifying bacteria, such as Nitrosospira, denitrification or reduction of nitrate ultimately to molecular nitrogen by denitrifying bacteria, such as Pseudomonas, dissimilatory nitrate reduction from nitrate to ammonia by many bacteria including Enterobacteria, and annamox or anaerobic ammonium oxidation for conversion of nitrite and ammonium ion directly to molecular nitrogen by certain Planctomycetota. In the nitrogen cycle, eukaryotes are involved only in the energy-consuming assimilatory nitrate reduction. More details of organism groups responsible for each transformation step can be viewed from Taxonomy mapping.

## Reactions
* Nitrite => Ammonia. Ammonia + 3 NAD+ + 2 H2O <=> Nitrite + 3 NADH + 3 H+ (R00787, EC 1.7.1.4). Catalysed by nitrite reductase [NAD(P)H] small subunit: nirD (HZ995_10660).

## Modules complete in this genome
* Assimilatory nitrate reduction, nitrate => ammonia (M00531)
